# Metabolic pathways - Phocaeicola coprophilus (part 3 of 6)
KEGG pathway pcop01100
Organism: Phocaeicola coprophilus (Prokaryotes > Bacteria > Bacteroidota > Phocaeicola)
Derived from the reference map by orthology, which does not show that the pathway is active here.

Citrate cycle (TCA cycle, Krebs cycle) (module M00009, partly present)
Step 4: 2-Oxoglutarate + Enzyme N6-(lipoyl)lysine => [Dihydrolipoyllysine-residue succinyltransferase] S-succinyldihydrolipoyllysine. Reaction R00621 then R03316 or R01700. No gene is listed for this step.
Step 5: [Dihydrolipoyllysine-residue succinyltransferase] S-succinyldihydrolipoyllysine => Succinyl-CoA + Enzyme N6-(dihydrolipoyl)lysine. Reaction R02570. No gene is listed for this step.
Step 6: Enzyme N6-(dihydrolipoyl)lysine <=> Enzyme N6-(lipoyl)lysine. Reaction R07618 (lpdA), as in step 4 of module M00307.
* Alternative to steps 4-5: 2-Oxoglutarate <=> Succinyl-CoA. 2 Reduced ferredoxin + Succinyl-CoA + CO2 + 2 H+ <=> 2 Oxidized ferredoxin + 2-Oxoglutarate + CoA (R01197, EC 1.2.7.11, 1.2.7.3). Catalysed by 2-oxoglutarate/2-oxoacid ferredoxin oxidoreductase subunit alpha: I6J50_03195, I6J50_14380; 2-oxoglutarate/2-oxoacid ferredoxin oxidoreductase subunit beta: I6J50_03185, I6J50_14375; 2-oxoglutarate ferredoxin oxidoreductase subunit delta: I6J50_03200; 2-oxoglutarate ferredoxin oxidoreductase subunit gamma: I6J50_03180.
Step 7: Succinyl-CoA <=> Succinate. Reaction R00405 or R00432 or R00727 or R10343. No gene is listed for this step.
Step 8: Succinate <=> Fumarate. Quinone + Succinate <=> Hydroquinone + Fumarate (R02164, EC 1.3.5.1). Catalysed by succinate dehydrogenase flavoprotein subunit: I6J50_14480; succinate dehydrogenase iron-sulfur subunit: I6J50_14475; succinate dehydrogenase cytochrome b subunit: I6J50_14485.
Step 9: Fumarate <=> (S)-Malate. (S)-Malate <=> Fumarate + H2O (R01082, EC 4.2.1.2). Catalysed by fumarate hydratase, class I: I6J50_12810.
Step 10: (S)-Malate <=> Oxaloacetate. (S)-Malate + NAD+ <=> Oxaloacetate + NADH + H+ (R00342, EC 1.1.1.37). Catalysed by malate dehydrogenase: I6J50_17205.

De novo purine biosynthesis, PRPP + glutamine => IMP (module M00048, partly present)
Step 1: 5-Phospho-alpha-D-ribose 1-diphosphate + L-Glutamine <=> 5-Phosphoribosylamine. 5-Phosphoribosylamine + Diphosphate + L-Glutamate <=> L-Glutamine + 5-Phospho-alpha-D-ribose 1-diphosphate + H2O (R01072, EC 2.4.2.14). Catalysed by amidophosphoribosyltransferase: I6J50_02400, I6J50_03010.
Step 2: 5-Phosphoribosylamine <=> 5'-Phosphoribosylglycinamide. ATP + 5-Phosphoribosylamine + Glycine <=> ADP + Orthophosphate + 5'-Phosphoribosylglycinamide (R04144, EC 6.3.4.13). Catalysed by phosphoribosylamine---glycine ligase: purD (I6J50_14970).
Step 3: 5'-Phosphoribosylglycinamide <=> 5'-Phosphoribosyl-N-formylglycinamide. Formate + ATP + 5'-Phosphoribosylglycinamide <=> ADP + Orthophosphate + 5'-Phosphoribosyl-N-formylglycinamide (R06974, EC 6.3.1.21). Catalysed by phosphoribosylglycinamide formyltransferase 2: purT (I6J50_03655).
Step 4: 5'-Phosphoribosyl-N-formylglycinamide <=> 2-(Formamido)-N1-(5'-phosphoribosyl)acetamidine. ATP + 5'-Phosphoribosyl-N-formylglycinamide + L-Glutamine + H2O <=> ADP + Orthophosphate + 2-(Formamido)-N1-(5'-phosphoribosyl)acetamidine + L-Glutamate (R04463, EC 6.3.5.3). Catalysed by phosphoribosylformylglycinamidine synthase: purL (I6J50_12375).
Step 5: 2-(Formamido)-N1-(5'-phosphoribosyl)acetamidine <=> Aminoimidazole ribotide. ATP + 2-(Formamido)-N1-(5'-phosphoribosyl)acetamidine <=> ADP + Orthophosphate + Aminoimidazole ribotide (R04208, EC 6.3.3.1). Catalysed by phosphoribosylformylglycinamidine cyclo-ligase: I6J50_00675.
Step 6: Aminoimidazole ribotide <=> 5-Carboxyamino-1-(5-phospho-D-ribosyl)imidazole. Reaction R07404. No gene is listed for this step.
Step 7: 5-Carboxyamino-1-(5-phospho-D-ribosyl)imidazole <=> 1-(5-Phospho-D-ribosyl)-5-amino-4-imidazolecarboxylate (R07405, EC 5.4.99.18). Catalysed by 5-(carboxyamino)imidazole ribonucleotide mutase: purE (I6J50_16435).
Step 8: 1-(5-Phospho-D-ribosyl)-5-amino-4-imidazolecarboxylate <=> 1-(5'-Phosphoribosyl)-5-amino-4-(N-succinocarboxamide)-imidazole. ATP + 1-(5-Phospho-D-ribosyl)-5-amino-4-imidazolecarboxylate + L-Aspartate <=> ADP + Orthophosphate + 1-(5'-Phosphoribosyl)-5-amino-4-(N-succinocarboxamide)-imidazole (R04591, EC 6.3.2.6). Catalysed by phosphoribosylaminoimidazole-succinocarboxamide synthase: I6J50_04715.
Step 9: 1-(5'-Phosphoribosyl)-5-amino-4-(N-succinocarboxamide)-imidazole <=> 1-(5'-Phosphoribosyl)-5-amino-4-imidazolecarboxamide. 1-(5'-Phosphoribosyl)-5-amino-4-(N-succinocarboxamide)-imidazole <=> Fumarate + 1-(5'-Phosphoribosyl)-5-amino-4-imidazolecarboxamide (R04559, EC 4.3.2.2). Catalysed by adenylosuccinate lyase: purB.
Step 10: 1-(5'-Phosphoribosyl)-5-amino-4-imidazolecarboxamide <=> 1-(5'-Phosphoribosyl)-5-formamido-4-imidazolecarboxamide. 10-Formyltetrahydrofolate + 1-(5'-Phosphoribosyl)-5-amino-4-imidazolecarboxamide <=> Tetrahydrofolate + 1-(5'-Phosphoribosyl)-5-formamido-4-imidazolecarboxamide (R04560, EC 2.1.2.3). Catalysed by phosphoribosylaminoimidazolecarboxamide formyltransferase / IMP cyclohydrolase: I6J50_00570, purH (I6J50_12670).
Step 11: 1-(5'-Phosphoribosyl)-5-formamido-4-imidazolecarboxamide <=> IMP. IMP + H2O <=> 1-(5'-Phosphoribosyl)-5-formamido-4-imidazolecarboxamide (R01127, EC 3.5.4.10). Catalysed by phosphoribosylaminoimidazolecarboxamide formyltransferase / IMP cyclohydrolase: I6J50_00570, purH.

Reductive pentose phosphate cycle (Calvin cycle) (module M00165, partly present)
Step 1: CO2 + D-Ribulose 1,5-bisphosphate <=> 3-Phospho-D-glycerate. Reaction R00024. No gene is listed for this step.
Step 2: 3-Phospho-D-glycerate <=> 3-Phospho-D-glyceroyl phosphate. Reaction R01512 (I6J50_00845), as in step 7 of module M00001.
Step 3: 3-Phospho-D-glyceroyl phosphate <=> D-Glyceraldehyde 3-phosphate. Reaction R01061 (gap), as in step 6 of module M00001.
Step 4: D-Glyceraldehyde 3-phosphate <=> Glycerone phosphate. Reaction R01015 (I6J50_17180), as in step 5 of module M00001.
Step 5: D-Glyceraldehyde 3-phosphate + Glycerone phosphate <=> D-Fructose 1,6-bisphosphate. Reaction R01068 (I6J50_00505), as in step 4 of module M00001.
Step 6: D-Fructose 1,6-bisphosphate <=> D-Fructose 6-phosphate. Reaction R00762 (I6J50_03480), as in step 8 of module M00003.
Step 7: D-Fructose 6-phosphate + D-Glyceraldehyde 3-phosphate <=> D-Erythrose 4-phosphate + D-Xylulose 5-phosphate (R01067, EC 2.2.1.1). Catalysed by transketolase: I6J50_02880.
Step 8: D-Erythrose 4-phosphate + Glycerone phosphate <=> Sedoheptulose 1,7-bisphosphate. Sedoheptulose 1,7-bisphosphate <=> Glycerone phosphate + D-Erythrose 4-phosphate (R01829, EC 4.1.2.13). Catalysed by fructose-bisphosphate aldolase, class II: I6J50_00505.
Step 9: From the product of step 7: D-Erythrose 4-phosphate + D-Fructose 6-phosphate <=> Sedoheptulose 7-phosphate + D-Glyceraldehyde 3-phosphate. Reaction R08575. No gene is listed for this step.
Step 10: From the product of step 8: Sedoheptulose 1,7-bisphosphate <=> Sedoheptulose 7-phosphate. Reaction R01845. No gene is listed for this step.
Step 11: Sedoheptulose 7-phosphate + D-Glyceraldehyde 3-phosphate <=> D-Ribose 5-phosphate + D-Xylulose 5-phosphate (R01641, EC 2.2.1.1). Catalysed by transketolase: I6J50_02880.
Step 12: D-Ribose 5-phosphate <=> D-Ribulose 5-phosphate (R01056, EC 5.3.1.6). Catalysed by ribose 5-phosphate isomerase B: rpiB (I6J50_02875).
Step 13: From the product of step 11: D-Xylulose 5-phosphate <=> D-Ribulose 5-phosphate. D-Ribulose 5-phosphate <=> D-Xylulose 5-phosphate (R01529, EC 5.1.3.1). Catalysed by ribulose-phosphate 3-epimerase: I6J50_12205.
Step 14: D-Ribulose 5-phosphate <=> D-Ribulose 1,5-bisphosphate. Reaction R01523. No gene is listed for this step.

KDO2-lipid A biosynthesis, Raetz pathway, LpxL-LpxM type (module M00060, partly present)
Step 1: UDP-N-acetyl-alpha-D-glucosamine <=> UDP-3-O-(3-hydroxytetradecanoyl)-N-acetylglucosamine. (3R)-3-Hydroxytetradecanoyl-[acyl-carrier protein] + UDP-N-acetyl-alpha-D-glucosamine <=> Acyl-carrier protein + UDP-3-O-(3-hydroxytetradecanoyl)-N-acetylglucosamine (R04567, EC 2.3.1.129). Catalysed by UDP-N-acetylglucosamine acyltransferase: lpxA (I6J50_00650).
Step 2: UDP-3-O-(3-hydroxytetradecanoyl)-N-acetylglucosamine <=> UDP-3-O-(3-hydroxytetradecanoyl)-D-glucosamine. UDP-3-O-(3-hydroxytetradecanoyl)-N-acetylglucosamine + H2O <=> UDP-3-O-(3-hydroxytetradecanoyl)-D-glucosamine + Acetate (R04587, EC 3.5.1.108). Catalysed by UDP-3-O-[3-hydroxymyristoyl] N-acetylglucosamine deacetylase / 3-hydroxyacyl-[acyl-carrier-protein] dehydratase: I6J50_00655.
Step 3: UDP-3-O-(3-hydroxytetradecanoyl)-D-glucosamine <=> UDP-2,3-bis(3-hydroxytetradecanoyl)glucosamine. UDP-3-O-(3-hydroxytetradecanoyl)-D-glucosamine + (3R)-3-Hydroxytetradecanoyl-[acyl-carrier protein] <=> UDP-2,3-bis(3-hydroxytetradecanoyl)glucosamine + Acyl-carrier protein (R04550, EC 2.3.1.191). Catalysed by UDP-3-O-[3-hydroxymyristoyl] glucosamine N-acyltransferase: lpxD (I6J50_00660).
Step 4: UDP-2,3-bis(3-hydroxytetradecanoyl)glucosamine <=> Lipid X. UDP-2,3-bis(3-hydroxytetradecanoyl)glucosamine + H2O <=> UMP + Lipid X (R04549, EC 3.6.1.54). Catalysed by UDP-2,3-diacylglucosamine hydrolase: I6J50_13375.
Step 5: UDP-2,3-bis(3-hydroxytetradecanoyl)glucosamine + Lipid X <=> Lipid A disaccharide. UDP-2,3-bis(3-hydroxytetradecanoyl)glucosamine + Lipid X <=> UDP + Lipid A disaccharide (R04606, EC 2.4.1.182). Catalysed by lipid-A-disaccharide synthase: lpxB (I6J50_12610).
Step 6: Lipid A disaccharide <=> 2,3,2'3'-Tetrakis(3-hydroxytetradecanoyl)-D-glucosaminyl-1,6-beta-D-glucosamine 1,4'-bisphosphate. ATP + Lipid A disaccharide <=> ADP + 2,3,2'3'-Tetrakis(3-hydroxytetradecanoyl)-D-glucosaminyl-1,6-beta-D-glucosamine 1,4'-bisphosphate (R04657, EC 2.7.1.130). Catalysed by tetraacyldisaccharide 4'-kinase: lpxK (I6J50_13165).
Step 7: 2,3,2'3'-Tetrakis(3-hydroxytetradecanoyl)-D-glucosaminyl-1,6-beta-D-glucosamine 1,4'-bisphosphate <=> 3-Deoxy-D-manno-octulosonyl-lipid IV(A). 2,3,2'3'-Tetrakis(3-hydroxytetradecanoyl)-D-glucosaminyl-1,6-beta-D-glucosamine 1,4'-bisphosphate + CMP-3-deoxy-D-manno-octulosonate <=> 3-Deoxy-D-manno-octulosonyl-lipid IV(A) + CMP (R04658, EC 2.4.99.12). Catalysed by 3-deoxy-D-manno-octulosonic-acid transferase: I6J50_14200.
Step 8: 3-Deoxy-D-manno-octulosonyl-lipid IV(A) <=> KDO2-lipid IVA. 3-Deoxy-D-manno-octulosonyl-lipid IV(A) + CMP-3-deoxy-D-manno-octulosonate <=> KDO2-lipid IVA + CMP (R05074, EC 2.4.99.13). Catalysed by 3-deoxy-D-manno-octulosonic-acid transferase: I6J50_14200.
Step 9: KDO2-lipid IVA <=> Lauroyl-KDO2-lipid IV(A). Dodecanoyl-[acyl-carrier protein] + KDO2-lipid IVA <=> Lauroyl-KDO2-lipid IV(A) + Acyl-carrier protein (R05146, EC 2.3.1.241). Catalysed by Kdo2-lipid IVA lauroyltransferase/acyltransferase: I6J50_15385.
Step 10: Lauroyl-KDO2-lipid IV(A) <=> KDO2-lipid A. Reaction R05075. No gene is listed for this step.

Deoxyribonucleotide biosynthesis, ADP/GDP/CDP/UDP => dATP/dGTP/dCTP/dUTP (module M00053, partly present)
Step 1: ADP <=> dADP. dADP + Thioredoxin disulfide + H2O <=> Thioredoxin + ADP (R02017, EC 1.17.4.1). Catalysed by ribonucleoside-diphosphate reductase alpha chain: I6J50_10360.
Step 2: dADP <=> dATP. ATP + dADP <=> ADP + dATP (R01137, EC 2.7.4.6). Catalysed by nucleoside-diphosphate kinase: ndk.
Step 3: New starting compound: GDP <=> dGDP. dGDP + Thioredoxin disulfide + H2O <=> GDP + Thioredoxin (R02019, EC 1.17.4.1). Catalysed by ribonucleoside-diphosphate reductase alpha chain: I6J50_10360.
Step 4: dGDP <=> dGTP. ATP + dGDP <=> ADP + dGTP (R01857, EC 2.7.4.6). Catalysed by nucleoside-diphosphate kinase: ndk.
Step 5: New starting compound: CDP <=> dCDP. dCDP + Thioredoxin disulfide + H2O <=> Thioredoxin + CDP (R02024, EC 1.17.4.1). Catalysed by ribonucleoside-diphosphate reductase alpha chain: I6J50_10360.
Step 6: dCDP <=> dCTP. ATP + dCDP <=> ADP + dCTP (R02326, EC 2.7.4.6). Catalysed by nucleoside-diphosphate kinase: ndk.
Step 7: New starting compound: UDP <=> dUDP. dUDP + Thioredoxin disulfide + H2O <=> Thioredoxin + UDP (R02018, EC 1.17.4.1). Catalysed by ribonucleoside-diphosphate reductase alpha chain: I6J50_10360.
Step 8: dUDP <=> dUTP. ATP + dUDP <=> ADP + dUTP (R02331, EC 2.7.4.6). Catalysed by nucleoside-diphosphate kinase: ndk.

C5 isoprenoid biosynthesis, non-mevalonate pathway (module M00096, partly present)
Step 1: D-Glyceraldehyde 3-phosphate + Pyruvate <=> 1-Deoxy-D-xylulose 5-phosphate. Pyruvate + D-Glyceraldehyde 3-phosphate <=> 1-Deoxy-D-xylulose 5-phosphate + CO2 (R05636, EC 2.2.1.7). Catalysed by 1-deoxy-D-xylulose-5-phosphate synthase: I6J50_17540.
Step 2: 1-Deoxy-D-xylulose 5-phosphate <=> 2-C-Methyl-D-erythritol 4-phosphate. 2-C-Methyl-D-erythritol 4-phosphate + NADP+ <=> 1-Deoxy-D-xylulose 5-phosphate + NADPH + H+ (R05688, EC 1.1.1.267). Catalysed by 1-deoxy-D-xylulose-5-phosphate reductoisomerase: I6J50_17075.
Step 3: 2-C-Methyl-D-erythritol 4-phosphate <=> 4-(Cytidine 5'-diphospho)-2-C-methyl-D-erythritol. 2-C-Methyl-D-erythritol 4-phosphate + CTP <=> 4-(Cytidine 5'-diphospho)-2-C-methyl-D-erythritol + Diphosphate (R05633, EC 2.7.7.60). Catalysed by 2-C-methyl-D-erythritol 4-phosphate cytidylyltransferase: I6J50_00490.
Step 4: 4-(Cytidine 5'-diphospho)-2-C-methyl-D-erythritol <=> 2-Phospho-4-(cytidine 5'-diphospho)-2-C-methyl-D-erythritol. 4-(Cytidine 5'-diphospho)-2-C-methyl-D-erythritol + ATP <=> 2-Phospho-4-(cytidine 5'-diphospho)-2-C-methyl-D-erythritol + ADP (R05634, EC 2.7.1.148). Catalysed by 4-diphosphocytidyl-2-C-methyl-D-erythritol kinase: I6J50_03955.
Step 5: 2-Phospho-4-(cytidine 5'-diphospho)-2-C-methyl-D-erythritol <=> 2-C-Methyl-D-erythritol 2,4-cyclodiphosphate. 2-Phospho-4-(cytidine 5'-diphospho)-2-C-methyl-D-erythritol <=> 2-C-Methyl-D-erythritol 2,4-cyclodiphosphate + CMP (R05637, EC 4.6.1.12). Catalysed by 2-C-methyl-D-erythritol 2,4-cyclodiphosphate synthase: I6J50_16995.
Step 6: 2-C-Methyl-D-erythritol 2,4-cyclodiphosphate <=> 1-Hydroxy-2-methyl-2-butenyl 4-diphosphate. 2-C-Methyl-D-erythritol 2,4-cyclodiphosphate + 2 Reduced ferredoxin <=> 1-Hydroxy-2-methyl-2-butenyl 4-diphosphate + H2O + 2 Oxidized ferredoxin (R08689, EC 1.17.7.1). Catalysed by (E)-4-hydroxy-3-methylbut-2-enyl-diphosphate synthase: I6J50_16430. Alternatively: 1-Hydroxy-2-methyl-2-butenyl 4-diphosphate + H2O + Oxidized flavodoxin <=> 2-C-Methyl-D-erythritol 2,4-cyclodiphosphate + Reduced flavodoxin (R10859, EC 1.17.7.3). Catalysed by (E)-4-hydroxy-3-methylbut-2-enyl-diphosphate synthase: I6J50_16430.
Step 7: 1-Hydroxy-2-methyl-2-butenyl 4-diphosphate <=> Isopentenyl diphosphate. 1-Hydroxy-2-methyl-2-butenyl 4-diphosphate + 2 Reduced ferredoxin + 2 H+ <=> Isopentenyl diphosphate + 2 Oxidized ferredoxin + H2O (R05884, EC 1.17.7.4). Catalysed by 4-hydroxy-3-methylbut-2-en-1-yl diphosphate reductase: I6J50_00050.
Step 8: Isopentenyl diphosphate <=> Dimethylallyl diphosphate. Reaction R01123. No gene is listed for this step.

Pimeloyl-ACP biosynthesis, BioC-BioH pathway, malonyl-ACP => pimeloyl-ACP (module M00572, partly present)
Step 1: Malonyl-[acyl-carrier protein] <=> Malonyl-[acp] methyl ester. S-Adenosyl-L-methionine + Malonyl-[acyl-carrier protein] <=> S-Adenosyl-L-homocysteine + Malonyl-[acp] methyl ester (R09543, EC 2.1.1.197). Catalysed by malonyl-CoA O-methyltransferase: bioC (I6J50_15125).
Step 2: Malonyl-[acp] methyl ester <=> 3-Ketoglutaryl-[acp] methyl ester. Malonyl-[acp] methyl ester + Malonyl-[acyl-carrier protein] <=> 3-Ketoglutaryl-[acp] methyl ester + CO2 + Acyl-carrier protein (R10115, EC 2.3.1.179). Catalysed by 3-oxoacyl-[acyl-carrier-protein] synthase II: fabF.
Step 3: 3-Ketoglutaryl-[acp] methyl ester <=> 3-Hydroxyglutaryl-[acp] methyl ester. 3-Ketoglutaryl-[acp] methyl ester + NADPH + H+ <=> 3-Hydroxyglutaryl-[acp] methyl ester + NADP+ (R10116, EC 1.1.1.100). Catalysed by 3-oxoacyl-[acyl-carrier protein] reductase: fabG.
Step 4: 3-Hydroxyglutaryl-[acp] methyl ester <=> Enoylglutaryl-[acp] methyl ester. Reaction R10117. No gene is listed for this step.
Step 5: Enoylglutaryl-[acp] methyl ester <=> Glutaryl-[acp] methyl ester. Enoylglutaryl-[acp] methyl ester + NADPH + H+ <=> Glutaryl-[acp] methyl ester + NADP+ (R10118, EC 1.3.1.10). Catalysed by enoyl-[acyl-carrier protein] reductase I: I6J50_11590.
Step 6: Glutaryl-[acp] methyl ester <=> 3-Ketopimeloyl-[acp] methyl ester. Glutaryl-[acp] methyl ester + Malonyl-[acyl-carrier protein] <=> 3-Ketopimeloyl-[acp] methyl ester + CO2 + Acyl-carrier protein (R10119, EC 2.3.1.179). Catalysed by 3-oxoacyl-[acyl-carrier-protein] synthase II: fabF.
Step 7: 3-Ketopimeloyl-[acp] methyl ester <=> 3-Hydroxypimeloyl-[acp] methyl ester. 3-Ketopimeloyl-[acp] methyl ester + NADPH + H+ <=> 3-Hydroxypimeloyl-[acp] methyl ester + NADP+ (R10120, EC 1.1.1.100). Catalysed by 3-oxoacyl-[acyl-carrier protein] reductase: fabG.
Step 8: 3-Hydroxypimeloyl-[acp] methyl ester <=> Enoylpimeloyl-[acp] methyl ester. Reaction R10121. No gene is listed for this step.
Step 9: Enoylpimeloyl-[acp] methyl ester <=> Pimeloyl-[acyl-carrier protein] methyl ester. Enoylpimeloyl-[acp] methyl ester + NADPH + H+ <=> Pimeloyl-[acyl-carrier protein] methyl ester + NADP+ (R10122, EC 1.3.1.10). Catalysed by enoyl-[acyl-carrier protein] reductase I: I6J50_11590.
Step 10: Pimeloyl-[acyl-carrier protein] methyl ester <=> Pimeloyl-[acyl-carrier protein]. Pimeloyl-[acyl-carrier protein] methyl ester + H2O <=> Pimeloyl-[acyl-carrier protein] + Methanol (R09725, EC 3.1.1.85). Catalysed by pimeloyl-[acyl-carrier protein] methyl ester esterase: I6J50_15130.

Pentose phosphate pathway (Pentose phosphate cycle) (module M00004, partly present)
Step 1: beta-D-Glucose 6-phosphate <=> D-Glucono-1,5-lactone 6-phosphate. Reaction R02736 or R10907. No gene is listed for this step.
Step 2: D-Glucono-1,5-lactone 6-phosphate <=> 6-Phospho-D-gluconate. D-Glucono-1,5-lactone 6-phosphate + H2O <=> 6-Phospho-D-gluconate (R02035, EC 3.1.1.31). Catalysed by 6-phosphogluconolactonase: I6J50_12770.
Step 3: 6-Phospho-D-gluconate <=> D-Ribulose 5-phosphate. Reaction R01528 or R10221. No gene is listed for this step.
Step 4: D-Ribulose 5-phosphate <=> D-Xylulose 5-phosphate. Reaction R01529 (I6J50_12205), as in step 13 of module M00165.
Step 5: From the product of step 3: D-Ribulose 5-phosphate <=> D-Ribose 5-phosphate. Reaction R01056 (rpiB), as in step 12 of module M00165.
Step 6: D-Ribose 5-phosphate + D-Xylulose 5-phosphate <=> Sedoheptulose 7-phosphate + D-Glyceraldehyde 3-phosphate. Reaction R01641 (I6J50_02880), as in step 11 of module M00165.
Step 7: Sedoheptulose 7-phosphate + D-Glyceraldehyde 3-phosphate <=> D-Erythrose 4-phosphate + D-Fructose 6-phosphate. Reaction R08575. No gene is listed for this step.
Step 8: D-Erythrose 4-phosphate + D-Xylulose 5-phosphate <=> D-Fructose 6-phosphate + D-Glyceraldehyde 3-phosphate. Reaction R01067 (I6J50_02880), as in step 7 of module M00165.
Step 9: D-Fructose 6-phosphate <=> alpha-D-Glucose 6-phosphate. Reaction R13199 (I6J50_01320), as in step 2 of module M00001.
Step 10: alpha-D-Glucose 6-phosphate <=> beta-D-Glucose 6-phosphate (R02739, EC 5.3.1.9). Catalysed by glucose-6-phosphate isomerase: I6J50_01320.

Menaquinone biosynthesis, chorismate (+ polyprenyl-PP) => menaquinol (module M00116, partly present)
Step 1: Chorismate <=> Isochorismate (R01717, EC 5.4.4.2). Catalysed by isochorismate synthase: I6J50_02575.
Step 2: Isochorismate <=> 2-Succinyl-5-enolpyruvyl-6-hydroxy-3-cyclohexene-1-carboxylate. Isochorismate + 2-Oxoglutarate <=> 2-Succinyl-5-enolpyruvyl-6-hydroxy-3-cyclohexene-1-carboxylate + CO2 (R08165, EC 2.2.1.9). Catalysed by 2-succinyl-5-enolpyruvyl-6-hydroxy-3-cyclohexene-1-carboxylate synthase: menD (I6J50_02570).
Step 3: 2-Succinyl-5-enolpyruvyl-6-hydroxy-3-cyclohexene-1-carboxylate <=> (1R,6R)-6-Hydroxy-2-succinylcyclohexa-2,4-diene-1-carboxylate. Reaction R08166. No gene is listed for this step.
Step 4: (1R,6R)-6-Hydroxy-2-succinylcyclohexa-2,4-diene-1-carboxylate <=> 2-Succinylbenzoate. 2-Succinylbenzoate + H2O <=> (1R,6R)-6-Hydroxy-2-succinylcyclohexa-2,4-diene-1-carboxylate (R04031, EC 4.2.1.113). Catalysed by o-succinylbenzoate synthase: I6J50_02560.
Step 5: 2-Succinylbenzoate <=> 2-Succinylbenzoyl-CoA. ATP + 2-Succinylbenzoate + CoA <=> AMP + Diphosphate + 2-Succinylbenzoyl-CoA (R04030, EC 6.2.1.26). Catalysed by o-succinylbenzoate---CoA ligase: I6J50_02555.
Step 6: 2-Succinylbenzoyl-CoA <=> 1,4-Dihydroxy-2-naphthoyl-CoA. 2-Succinylbenzoyl-CoA <=> 1,4-Dihydroxy-2-naphthoyl-CoA + H2O (R07263, EC 4.1.3.36). Catalysed by naphthoate synthase: menB (I6J50_02565).
Step 7: 1,4-Dihydroxy-2-naphthoyl-CoA <=> 1,4-Dihydroxy-2-naphthoate. Reaction R07262. No gene is listed for this step.
Step 8: 1,4-Dihydroxy-2-naphthoate + all-trans-Polyprenyl diphosphate <=> Demethylmenaquinol. all-trans-Polyprenyl diphosphate + 1,4-Dihydroxy-2-naphthoate <=> Demethylmenaquinol + Diphosphate + CO2 (R10757, EC 2.5.1.74). Catalysed by 1,4-dihydroxy-2-naphthoate polyprenyltransferase: I6J50_17000.
Step 9: Demethylmenaquinol <=> Menaquinol. Demethylmenaquinol + S-Adenosyl-L-methionine <=> Menaquinol + S-Adenosyl-L-homocysteine (R09736, EC 2.1.1.163). Catalysed by demethylmenaquinone methyltransferase / 2-methoxy-6-polyprenyl-1,4-benzoquinol methylase: ubiE (I6J50_04710).

Methionine biosynthesis, aspartate => homoserine => methionine (module M00017, partly present)
Step 1: L-Aspartate <=> 4-Phospho-L-aspartate. Reaction R00480 (I6J50_03570, thrA), as in step 1 of module M00527.
Step 2: 4-Phospho-L-aspartate <=> L-Aspartate 4-semialdehyde. Reaction R02291 (I6J50_00265), as in step 2 of module M00527.
Step 3: L-Aspartate 4-semialdehyde <=> L-Homoserine. L-Homoserine + NAD+ <=> L-Aspartate 4-semialdehyde + NADH + H+ (R01773, EC 1.1.1.3). Catalysed by bifunctional aspartokinase / homoserine dehydrogenase 1: thrA. Alternatively: L-Homoserine + NADP+ <=> L-Aspartate 4-semialdehyde + NADPH + H+ (R01775, EC 1.1.1.3). Catalysed by bifunctional aspartokinase / homoserine dehydrogenase 1: thrA.
Step 4: L-Homoserine <=> O-Succinyl-L-homoserine. Succinyl-CoA + L-Homoserine <=> CoA + O-Succinyl-L-homoserine (R01777, EC 2.3.1.46). Catalysed by homoserine O-succinyltransferase/O-acetyltransferase: metA (I6J50_12430).
Step 5: O-Succinyl-L-homoserine <=> L-Cystathionine. Reaction R03260. No gene is listed for this step.
Step 6: From the product of step 3: L-Homoserine <=> O-Phospho-L-homoserine. Reaction R01771. No gene is listed for this step.
Step 7: O-Phospho-L-homoserine <=> L-Cystathionine. Reaction R13363. No gene is listed for this step.
Step 8: L-Cystathionine <=> L-Homocysteine. L-Cystathionine + H2O <=> L-Homocysteine + Ammonia + Pyruvate (R01286, EC 4.4.1.13). Catalysed by cysteine-S-conjugate beta-lyase: I6J50_02650.
Step 9: L-Homocysteine <=> L-Methionine. 5-Methyltetrahydrofolate + L-Homocysteine <=> Tetrahydrofolate + L-Methionine (R00946, EC 2.1.1.13). Catalysed by 5-methyltetrahydrofolate--homocysteine methyltransferase: metH (I6J50_02785).

Thiamine biosynthesis, prokaryotes, AIR (+ DXP/tyrosine) => TMP/TPP (module M00127, partly present)
Step 1: Sulfur-carrier protein <=> Adenylyl-[sulfur-carrier protein]. Reaction R07459. No gene is listed for this step.
Step 2: Adenylyl-[sulfur-carrier protein] <=> Thiocarboxy-[sulfur-carrier protein]. Reaction R07461. No gene is listed for this step.
Step 3: New starting compound: L-Tyrosine <=> Iminoglycine. L-Tyrosine + S-Adenosyl-L-methionine + Reduced acceptor <=> Iminoglycine + 4-Cresol + 5'-Deoxyadenosine + L-Methionine + Acceptor (R10246, EC 4.1.99.19). Catalysed by 2-iminoacetate synthase: thiH (I6J50_04855), hydG (I6J50_05945).
Step 4: 1-Deoxy-D-xylulose 5-phosphate + Iminoglycine + Thiocarboxy-[sulfur-carrier protein] <=> 2-[(2R,5Z)-2-Carboxy-4-methylthiazol-5(2H)-ylidene]ethyl phosphate. 1-Deoxy-D-xylulose 5-phosphate + Iminoglycine + Thiocarboxy-[sulfur-carrier protein] <=> 2-[(2R,5Z)-2-Carboxy-4-methylthiazol-5(2H)-ylidene]ethyl phosphate + Sulfur-carrier protein + 2 H2O (R10247, EC 2.8.1.10). Catalysed by thiazole synthase: I6J50_04865.
Step 5: 2-[(2R,5Z)-2-Carboxy-4-methylthiazol-5(2H)-ylidene]ethyl phosphate <=> 2-(2-Carboxy-4-methylthiazol-5-yl)ethyl phosphate. Reaction R09977. No gene is listed for this step.
Step 6: New starting compound: Aminoimidazole ribotide <=> 4-Amino-2-methyl-5-(phosphooxymethyl)pyrimidine. Aminoimidazole ribotide + S-Adenosyl-L-methionine <=> 4-Amino-2-methyl-5-(phosphooxymethyl)pyrimidine + 5'-Deoxyadenosine + L-Methionine + Formate + CO (R03472, EC 4.1.99.17). Catalysed by phosphomethylpyrimidine synthase: thiC (I6J50_04860).
Step 7: 4-Amino-2-methyl-5-(phosphooxymethyl)pyrimidine <=> 4-Amino-5-hydroxymethyl-2-methylpyrimidine diphosphate. ATP + 4-Amino-2-methyl-5-(phosphooxymethyl)pyrimidine <=> ADP + 4-Amino-5-hydroxymethyl-2-methylpyrimidine diphosphate (R04509, EC 2.7.4.7). Catalysed by hydroxymethylpyrimidine/phosphomethylpyrimidine kinase: thiD (I6J50_08400).
Step 8: 4-Amino-5-hydroxymethyl-2-methylpyrimidine diphosphate + 2-(2-Carboxy-4-methylthiazol-5-yl)ethyl phosphate <=> Thiamin monophosphate. 4-Amino-5-hydroxymethyl-2-methylpyrimidine diphosphate + 2-(2-Carboxy-4-methylthiazol-5-yl)ethyl phosphate <=> Thiamin monophosphate + Diphosphate + CO2 (R10712, EC 2.5.1.3). Catalysed by thiamine-phosphate pyrophosphorylase: I6J50_04845, I6J50_04870.
Step 9: Thiamin monophosphate <=> Thiamin diphosphate. ATP + Thiamin monophosphate <=> ADP + Thiamin diphosphate (R00617, EC 2.7.4.16). Catalysed by thiamine-monophosphate kinase: thiL (I6J50_13175).

Arginine biosynthesis, glutamate => acetylcitrulline => arginine (module M00845, partly present)
Step 1: L-Glutamate <=> N-Acetyl-L-glutamate. Reaction R00259. No gene is listed for this step.
Step 2: N-Acetyl-L-glutamate <=> N-Acetyl-L-glutamate 5-phosphate. ATP + N-Acetyl-L-glutamate <=> ADP + N-Acetyl-L-glutamate 5-phosphate (R02649, EC 2.7.2.8). Catalysed by acetylglutamate kinase: argB (I6J50_16565).
Step 3: N-Acetyl-L-glutamate 5-phosphate <=> N-Acetyl-L-glutamate 5-semialdehyde. N-Acetyl-L-glutamate 5-semialdehyde + Orthophosphate + NADP+ <=> N-Acetyl-L-glutamate 5-phosphate + NADPH + H+ (R03443, EC 1.2.1.38). Catalysed by N-acetyl-gamma-glutamyl-phosphate reductase: I6J50_13555.
Step 4: N-Acetyl-L-glutamate 5-semialdehyde <=> N-Acetylornithine. N-Acetylornithine + 2-Oxoglutarate <=> N-Acetyl-L-glutamate 5-semialdehyde + L-Glutamate (R02283, EC 2.6.1.11). Catalysed by acetylornithine/N-succinyldiaminopimelate aminotransferase: I6J50_13560.
Step 5: N-Acetylornithine + Carbamoyl phosphate <=> N-Acetyl-L-citrulline. Reaction R07245. No gene is listed for this step.
Step 6: N-Acetyl-L-citrulline <=> L-Citrulline. N-Acetyl-L-citrulline + H2O <=> Acetate + L-Citrulline (R09107, EC 3.5.1.16). Catalysed by acetylornithine deacetylase: I6J50_16795.
Step 7: L-Citrulline + L-Aspartate <=> N-(L-Arginino)succinate. ATP + L-Citrulline + L-Aspartate <=> AMP + Diphosphate + N-(L-Arginino)succinate (R01954, EC 6.3.4.5). Catalysed by argininosuccinate synthase: I6J50_13550.
Step 8: N-(L-Arginino)succinate <=> L-Arginine + Fumarate. N-(L-Arginino)succinate <=> Fumarate + L-Arginine (R01086, EC 4.3.2.1). Catalysed by argininosuccinate lyase: argH (I6J50_16330).

Shikimate pathway, phosphoenolpyruvate + erythrose-4P => chorismate (module M00022, partly present)
Step 1: Phosphoenolpyruvate + D-Erythrose 4-phosphate <=> 2-Dehydro-3-deoxy-D-arabino-heptonate 7-phosphate. Reaction R01826. No gene is listed for this step.
Step 2: 2-Dehydro-3-deoxy-D-arabino-heptonate 7-phosphate <=> 3-Dehydroquinate. 2-Dehydro-3-deoxy-D-arabino-heptonate 7-phosphate <=> 3-Dehydroquinate + Orthophosphate (R03083, EC 4.2.3.4). Catalysed by 3-dehydroquinate synthase: aroB (I6J50_17490).
Step 3: 3-Dehydroquinate <=> 3-Dehydroshikimate. 3-Dehydroquinate <=> 3-Dehydroshikimate + H2O (R03084, EC 4.2.1.10). Catalysed by 3-dehydroquinate dehydratase II: aroQ (I6J50_16245).
Step 4: 3-Dehydroshikimate <=> Shikimate. Reaction R02413. No gene is listed for this step.
Step 5: Shikimate <=> Shikimate 3-phosphate. ATP + Shikimate <=> ADP + Shikimate 3-phosphate (R02412, EC 2.7.1.71). Catalysed by shikimate kinase: I6J50_16555.
Step 6: Shikimate 3-phosphate <=> 5-O-(1-Carboxyvinyl)-3-phosphoshikimate. Phosphoenolpyruvate + Shikimate 3-phosphate <=> Orthophosphate + 5-O-(1-Carboxyvinyl)-3-phosphoshikimate (R03460, EC 2.5.1.19). Catalysed by 3-phosphoshikimate 1-carboxyvinyltransferase: I6J50_17465.
Step 7: 5-O-(1-Carboxyvinyl)-3-phosphoshikimate <=> Chorismate. 5-O-(1-Carboxyvinyl)-3-phosphoshikimate <=> Chorismate + Orthophosphate (R01714, EC 4.2.3.5). Catalysed by chorismate synthase: aroC (I6J50_03265).

Pyrimidine deoxyribonucleotide biosynthesis, UDP => dTTP (module M00938, partly present)
Step 1: UDP <=> dUDP. Reaction R02018 (I6J50_10360), as in step 7 of module M00053.
Step 2: dUDP <=> dUTP. Reaction R02331 (ndk), as in step 8 of module M00053.
Step 3: dUTP <=> dUMP. dUTP + H2O <=> dUMP + Diphosphate (R02100, EC 3.6.1.23). Catalysed by dUTP diphosphatase: dut (I6J50_16775).
Step 4: dUMP <=> dTMP. dUMP + 5,10-Methylenetetrahydrofolate <=> Dihydrofolate + dTMP (R02101, EC 2.1.1.45). Catalysed by thymidylate synthase: I6J50_00120.
